Pichia pastoris (edkerk/PichiaPastoris-GEM): Amino sugar and nucleotide sugar metabolism
Organism: Komagataella pastoris
9 reactions and 12 genes.

1. NADH:ferricytochrome-b5 oxidoreductase (r269)
   NADH_C21H29N7O14P2 + 2 Ferricytochrome b5 -> NAD+_C21H28N7O14P2 + H+_H + 2 Ferrocytochrome b5  (cytosol)
   Genes: PAS_chr4_0149

2. tRNA-dihydrouridine synthase (r1)
   H+_H + NADPH_C21H30N7O17P3 + Uridine_C9H12N2O6 -> NADP+_C21H29N7O17P3 + 3,4-dihydrouridine  (cytosol)
   Genes: (PAS_chr1-4_0247) or (PAS_FragB_0019)

3. acetyl-CoA:D-glucosamine-6-phosphate N-acetyltransferase (r390)
   Acetyl-CoA_C23H38N7O17P3S + D-Glucosamine 6-phosphate_C6H14NO8P <-> CoA_C21H36N7O16P3S + N-Acetyl-D-glucosamine 6-phosphate_C8H16NO9P  (cytosol)
   Genes: PAS_chr4_0060

4. N-Acetyl-D-glucosamine 1-phosphate 1,6-phosphomutase (r991)
   N-Acetyl-D-glucosamine 6-phosphate_C8H16NO9P <-> N-Acetyl-alpha-D-glucosamine 1-phosphate_C8H16NO9P  (cytosol)
   Genes: PAS_chr1-1_0067

5. UTP:N-acetyl-alpha-D-glucosamine-1-phosphate uridylyltransferase (r636)
   UTP_C9H15N2O15P3 + N-Acetyl-alpha-D-glucosamine 1-phosphate_C8H16NO9P <-> Diphosphate_P2H4O7 + UDP-N-acetyl-D-glucosamine_C17H27N3O17P2  (cytosol)
   Genes: PAS_chr3_0676

6. UTP:1-Phospho-alpha-D-galacturonate uridylyltransferase (r626)
   Diphosphate_P2H4O7 + UDP-D-galacturonate_C15H22N2O18P2 <-> UTP_C9H15N2O15P3 + 1-Phospho-alpha-D-galacturonate_C6H11O10P  (cytosol)
   Genes: PAS_chr2-1_0512

7. UDP-N-acetyl-D-glucosamine:chitin (r457)
   UDP-N-acetyl-D-glucosamine_C17H27N3O17P2 [cytosol] -> UDP_C9H14N2O12P2 [cytosol] + Chitin_(C8H13NO5)n [extracellular]
   Genes: (PAS_chr1-1_0393) or (PAS_chr2-2_0094) or (PAS_chr2-1_0065)

8. Chitin amidohydrolase (r792)
   H2O_H2O + Chitin_(C8H13NO5)n -> Chitosan_C12H24N2O9(C6H11NO4)n + Acetate_C2H4O2  (extracellular)
   Genes: PAS_chr1-1_0103

9. [1,4-(N-Acetyl-beta-D-glucosaminyl)]n glycanohydrolase (r757)
   H2O_H2O -> N-Acetyl-D-glucosamine_C8H15NO6  (cytosol)
   Genes: PAS_chr3_0107

Genes: PAS_chr1-4_0247, PAS_FragB_0019, PAS_chr4_0149, PAS_chr4_0060, PAS_chr1-1_0393, PAS_chr2-2_0094, PAS_chr2-1_0065, PAS_chr2-1_0512, PAS_chr3_0676, PAS_chr3_0107, PAS_chr1-1_0103, PAS_chr1-1_0067